UDP-alpha-D-galactose biosynthesis in an organism or community that the file does not name
Subsystem of akk_GCF_000020225.1 (Zhangjyfree/fast-mic-manuscript), a genome-scale metabolic model of an organism or community that the file does not name. It holds 3 reactions and 1 gene.

1. UDPglucose 4-epimerase (rxn00214_c0), EC 5.1.3.2
   UDP-glucose ⇌ UDP-galactose  (cytosol)
   Genes: NC_010655_1_1128
   MetaNetX MNXR105057

2. UDP-N-acetyl-D-glucosamine 4-epimerase (rxn00295_c0), EC 5.1.3.2
   UDP-N-acetylglucosamine ⇌ UDP-N-acetyl-D-galactosamine  (cytosol)
   Genes: NC_010655_1_1128
   KEGG R00418; MetaNetX MNXR105027

3. dTDPglucose 4-epimerase (rxn02138_c0), EC 5.1.3.2
   dTDPglucose ⇌ dTDP-galactose  (cytosol)
   Genes: NC_010655_1_1128
   KEGG R02984; MetaNetX MNXR107867